# Microbial metabolism in diverse environments - Thiomicrolovo immobilis
KEGG pathway timm01120
Organism: Thiomicrolovo immobilis (Prokaryotes > Bacteria > Campylobacterota > Thiomicrolovo)
Derived from the reference map by orthology, which does not show that the pathway is active here.
Only part of this genome's gene assignments is listed here.
Class: Pathway map

[Reductive citrate cycle (Arnon-Buchanan cycle) (module M00173, complete in this genome)]
Step 1: Acetyl-CoA <=> Pyruvate. 2 Reduced ferredoxin + Acetyl-CoA + CO2 + 2 H+ <=> 2 Oxidized ferredoxin + Pyruvate + CoA (R01196, EC 1.2.7.1). Catalysed by pyruvate-ferredoxin/flavodoxin oxidoreductase: nifJ (WCX72_10525). Alternatively: Pyruvate + CoA + Oxidized flavodoxin <=> Acetyl-CoA + CO2 + Reduced flavodoxin (R10866, EC 1.2.8.1). Catalysed by pyruvate-ferredoxin/flavodoxin oxidoreductase: nifJ.
Step 2: Pyruvate <=> Phosphoenolpyruvate. Reaction R00199 or R00206.
Step 3: Phosphoenolpyruvate <=> Oxaloacetate. Reaction R00345.
Step 4: Oxaloacetate <=> (S)-Malate. (S)-Malate + NAD+ <=> Oxaloacetate + NADH + H+ (R00342, EC 1.1.1.37). Catalysed by malate dehydrogenase: mdh (WCX72_06530).
Step 5: (S)-Malate <=> Fumarate. (S)-Malate <=> Fumarate + H2O (R01082, EC 4.2.1.2). Catalysed by fumarate hydratase, class II: fumC (WCX72_06525).
Step 6: Fumarate <=> Succinate. Quinone + Succinate <=> Hydroquinone + Fumarate (R02164, EC 1.3.5.1). Catalysed by succinate dehydrogenase flavoprotein subunit: sdhA (WCX72_06025); succinate dehydrogenase iron-sulfur subunit: sdhB (WCX72_06020).
Step 7: Succinate <=> Succinyl-CoA. ATP + Succinate + CoA <=> ADP + Orthophosphate + Succinyl-CoA (R00405, EC 6.2.1.5). Catalysed by succinyl-CoA synthetase alpha subunit: sucD (WCX72_06515); succinyl-CoA synthetase beta subunit: sucC (WCX72_06520).
Step 8: Succinyl-CoA <=> 2-Oxoglutarate. Reaction R01197.
Step 9: 2-Oxoglutarate <=> Isocitrate. Reaction R00267.
Step 10: Isocitrate <=> cis-Aconitate. Isocitrate <=> cis-Aconitate + H2O (R01900, EC 4.2.1.3). Catalysed by aconitate hydratase 2 / 2-methylisocitrate dehydratase: acnB (WCX72_05175).
Step 11: cis-Aconitate <=> Citrate. Citrate <=> cis-Aconitate + H2O (R01325, EC 4.2.1.3). Catalysed by aconitate hydratase 2 / 2-methylisocitrate dehydratase: acnB.
Step 12: Citrate <=> (3S)-Citryl-CoA. Reaction R01322.
Step 13: (3S)-Citryl-CoA <=> Oxaloacetate + Acetyl-CoA. Reaction R00354.

[Pentose phosphate pathway, non-oxidative phase, fructose-6P => ribose-5P (module M00007, complete in this genome)]
Step 1: D-Fructose 6-phosphate + D-Glyceraldehyde 3-phosphate <=> D-Erythrose 4-phosphate + D-Xylulose 5-phosphate (R01067, EC 2.2.1.1). Catalysed by transketolase: tkt (WCX72_11905).
Step 2: D-Erythrose 4-phosphate + D-Fructose 6-phosphate <=> Sedoheptulose 7-phosphate + D-Glyceraldehyde 3-phosphate. Reaction R08575.
Step 3: Sedoheptulose 7-phosphate + D-Glyceraldehyde 3-phosphate <=> D-Ribose 5-phosphate + D-Xylulose 5-phosphate (R01641, EC 2.2.1.1). Catalysed by transketolase: tkt.
Step 4: D-Xylulose 5-phosphate <=> D-Ribulose 5-phosphate. D-Ribulose 5-phosphate <=> D-Xylulose 5-phosphate (R01529, EC 5.1.3.1). Catalysed by ribulose-phosphate 3-epimerase: rpe (WCX72_02195).
Step 5: D-Ribulose 5-phosphate <=> D-Ribose 5-phosphate. D-Ribose 5-phosphate <=> D-Ribulose 5-phosphate (R01056, EC 5.3.1.6). Catalysed by ribose 5-phosphate isomerase B: rpiB (WCX72_06110).

[Entner-Doudoroff pathway, glucose-6P => glyceraldehyde-3P + pyruvate (module M00008, complete in this genome)]
Step 1: beta-D-Glucose 6-phosphate <=> D-Glucono-1,5-lactone 6-phosphate. beta-D-Glucose 6-phosphate + NADP+ <=> D-Glucono-1,5-lactone 6-phosphate + NADPH + H+ (R02736, EC 1.1.1.363, 1.1.1.49). Catalysed by glucose-6-phosphate 1-dehydrogenase: zwf (WCX72_00055).
Step 2: D-Glucono-1,5-lactone 6-phosphate <=> 6-Phospho-D-gluconate. D-Glucono-1,5-lactone 6-phosphate + H2O <=> 6-Phospho-D-gluconate (R02035, EC 3.1.1.31). Catalysed by 6-phosphogluconolactonase: pgl (WCX72_00060).
Step 3: 6-Phospho-D-gluconate <=> 2-Dehydro-3-deoxy-6-phospho-D-gluconate. 6-Phospho-D-gluconate <=> 2-Dehydro-3-deoxy-6-phospho-D-gluconate + H2O (R02036, EC 4.2.1.12). Catalysed by phosphogluconate dehydratase: edd (WCX72_00065).
Step 4: 2-Dehydro-3-deoxy-6-phospho-D-gluconate <=> D-Glyceraldehyde 3-phosphate + Pyruvate (R05605, EC 4.1.2.14). Catalysed by 2-dehydro-3-deoxyphosphogluconate aldolase / (4S)-4-hydroxy-2-oxoglutarate aldolase: eda (WCX72_00070).

[Assimilatory sulfate reduction, sulfate => H2S (module M00176, complete in this genome)]
Step 1: Sulfate <=> Adenylyl sulfate. ATP + Sulfate <=> Diphosphate + Adenylyl sulfate (R00529, EC 2.7.7.4). Catalysed by sulfate adenylyltransferase subunit 1: cysN (WCX72_11660), cysN (WCX72_12850); sulfate adenylyltransferase subunit 2: cysD (WCX72_11665), cysD (WCX72_12855).
Step 2: Adenylyl sulfate <=> 3'-Phosphoadenylyl sulfate. ATP + Adenylyl sulfate <=> ADP + 3'-Phosphoadenylyl sulfate (R00509, EC 2.7.1.25). Catalysed by adenylylsulfate kinase: cysC (WCX72_11650).
Step 3: 3'-Phosphoadenylyl sulfate <=> Sulfite. Reaction R02021.
Step 4: Sulfite <=> Hydrogen sulfide. Reaction R00858 or R00859.

[Further reactions]
Acetyl-CoA <=> Malonyl-CoA. ATP + Acetyl-CoA + HCO3- <=> ADP + Orthophosphate + Malonyl-CoA (R00742, EC 6.4.1.2). Catalysed by acetyl-CoA carboxylase carboxyl transferase subunit beta: accD (WCX72_05430); acetyl-CoA carboxylase biotin carboxyl carrier protein: accB (WCX72_12435).
2-Oxoglutarate <=> L-Glutamate. L-Glutamate + NADP+ + H2O <=> 2-Oxoglutarate + Ammonia + NADPH + H+ (R00248, EC 1.4.1.13). Catalysed by glutamate synthase (NADPH) large chain: gltB (WCX72_05420).
3-Phospho-D-glyceroyl phosphate <=> D-Glyceraldehyde 3-phosphate. D-Glyceraldehyde 3-phosphate + Orthophosphate + NAD+ <=> 3-Phospho-D-glyceroyl phosphate + NADH + H+ (R01061, EC 1.2.1.12). Catalysed by glyceraldehyde 3-phosphate dehydrogenase (phosphorylating): gap (WCX72_10540).
D-Glyceraldehyde 3-phosphate + Glycerone phosphate <=> D-Fructose 1,6-bisphosphate. D-Fructose 1,6-bisphosphate <=> Glycerone phosphate + D-Glyceraldehyde 3-phosphate (R01068, EC 4.1.2.13). Catalysed by fructose-bisphosphate aldolase, class II: fbaA (WCX72_07175).
D-Erythrose 4-phosphate + Glycerone phosphate <=> Sedoheptulose 1,7-bisphosphate. Sedoheptulose 1,7-bisphosphate <=> Glycerone phosphate + D-Erythrose 4-phosphate (R01829, EC 4.1.2.13). Catalysed by fructose-bisphosphate aldolase, class II: fbaA.
Glycine <=> L-Serine. 5,10-Methylenetetrahydrofolate + Glycine + H2O <=> Tetrahydrofolate + L-Serine (R00945, EC 2.1.2.1). Catalysed by glycine hydroxymethyltransferase: WCX72_06780.
2-Phospho-D-glycerate <=> Phosphoenolpyruvate. 2-Phospho-D-glycerate <=> Phosphoenolpyruvate + H2O (R00658, EC 4.2.1.11). Catalysed by enolase 1/2/3: eno (WCX72_00865).
beta-D-Glucose 6-phosphate <=> D-Glucono-1,5-lactone 6-phosphate. beta-D-Glucose 6-phosphate + NAD+ <=> D-Glucono-1,5-lactone 6-phosphate + NADH + H+ (R10907, EC 1.1.1.363). Catalysed by glucose-6-phosphate 1-dehydrogenase: zwf.
Acetyl phosphate <=> Acetyl-CoA. Acetyl-CoA + Orthophosphate <=> CoA + Acetyl phosphate (R00230, EC 2.3.1.8). Catalysed by phosphate acetyltransferase: pta (WCX72_00670).
Acetate <=> Acetyl-CoA. ATP + Acetate + CoA <=> AMP + Diphosphate + Acetyl-CoA (R00235, EC 6.2.1.1). Catalysed by acetyl-CoA synthetase: acs (WCX72_09290).
10-Formyltetrahydrofolate <=> 5,10-Methenyltetrahydrofolate. 5,10-Methenyltetrahydrofolate + H2O <=> 10-Formyltetrahydrofolate + H+ (R01655, EC 3.5.4.9). Catalysed by methylenetetrahydrofolate dehydrogenase (NADP+) / methenyltetrahydrofolate cyclohydrolase: folD (WCX72_06125).
5,10-Methenyltetrahydrofolate <=> 5,10-Methylenetetrahydrofolate. 5,10-Methylenetetrahydrofolate + NADP+ <=> 5,10-Methenyltetrahydrofolate + NADPH (R01220, EC 1.5.1.5). Catalysed by methylenetetrahydrofolate dehydrogenase (NADP+) / methenyltetrahydrofolate cyclohydrolase: folD.
(2R)-O-Phospho-3-sulfolactate <=> (2R)-3-Sulfolactate. (2R)-O-Phospho-3-sulfolactate + H2O <=> (2R)-3-Sulfolactate + Orthophosphate (R05789, EC 3.1.3.71). Catalysed by 2-phosphosulfolactate phosphatase: WCX72_05580.
(2R)-3-Sulfolactate <=> 3-Sulfopyruvate. (2R)-3-Sulfolactate + NAD+ <=> 3-Sulfopyruvate + NADH + H+ (R07136, EC 1.1.1.37). Catalysed by malate dehydrogenase: mdh.
4-Phospho-L-aspartate <=> L-Aspartate 4-semialdehyde. L-Aspartate 4-semialdehyde + Orthophosphate + NADP+ <=> 4-Phospho-L-aspartate + NADPH + H+ (R02291, EC 1.2.1.11). Catalysed by aspartate-semialdehyde dehydrogenase: WCX72_11220.
Oxaloacetate <=> Phosphoenolpyruvate. ATP + Oxaloacetate <=> ADP + Phosphoenolpyruvate + CO2 (R00341, EC 4.1.1.49). Catalysed by phosphoenolpyruvate carboxykinase (ATP): pckA (WCX72_02835).
Thiosulfate <=> Sulfate. Thiosulfate + 5 H2O + 8 Ferricytochrome c <=> 2 Sulfate + 8 Ferrocytochrome c + 10 H+ (R10151). Catalysed by L-cysteine S-thiosulfotransferase: soxA (WCX72_03655); sulfane dehydrogenase subunit SoxC: soxC (WCX72_12630); sulfur-oxidizing protein SoxZ: soxZ (WCX72_02540), soxZ (WCX72_03660), soxZ (WCX72_12645).
(Z)-But-2-ene-1,2,3-tricarboxylate <=> (2S,3R)-3-Hydroxybutane-1,2,3-tricarboxylate. (2S,3R)-3-Hydroxybutane-1,2,3-tricarboxylate <=> (Z)-But-2-ene-1,2,3-tricarboxylate + H2O (R04425, EC 4.2.1.99). Catalysed by aconitate hydratase 2 / 2-methylisocitrate dehydratase: acnB.
Acetylene <=> Ethylene. Acetylene + Reduced ferredoxin + 2 H+ + ATP + H2O <=> Ethylene + Oxidized ferredoxin + ADP + Orthophosphate (R05496, EC 1.18.6.1). Catalysed by nitrogenase molybdenum-iron protein alpha chain: nifD (WCX72_07930); nitrogenase iron protein NifH: nifH (WCX72_07940).
Glycolate <=> Glyoxylate. Glycolate + Oxygen <=> Glyoxylate + Hydrogen peroxide (R00475, EC 1.1.3.15). Catalysed by glycolate dehydrogenase FAD-linked subunit: WCX72_02900.
Glycolate <=> Glyoxylate. Glycolate + Acceptor <=> Glyoxylate + Reduced acceptor (R00476, EC 1.1.99.14). Catalysed by glycolate dehydrogenase FAD-linked subunit: WCX72_02900.
Pyruvate <=> Phosphoenolpyruvate. ATP + Pyruvate <=> ADP + Phosphoenolpyruvate (R00200, EC 2.7.1.40). Catalysed by pyruvate kinase: WCX72_08860.
L-Glutamate <=> L-Glutamine. 2 L-Glutamate + NADP+ <=> L-Glutamine + 2-Oxoglutarate + NADPH + H+ (R00114, EC 1.4.1.13). Catalysed by glutamate synthase (NADPH) large chain: gltB.
L-Glutamate <=> 2-Oxoglutarate. L-Glutamate + NAD+ + H2O <=> 2-Oxoglutarate + Ammonia + NADH + H+ (R00243, EC 1.4.1.2). Catalysed by glutamate dehydrogenase: WCX72_12480.
L-Glutamate <=> L-Glutamyl-tRNA(Glu). tRNA(Glu) + L-Glutamate + ATP <=> L-Glutamyl-tRNA(Glu) + Diphosphate + AMP (R05578, EC 6.1.1.17). Catalysed by glutamyl-tRNA synthetase: gltX (WCX72_06430), gltX (WCX72_12470).
L-Glutamyl-tRNA(Glu) <=> (S)-4-Amino-5-oxopentanoate. L-Glutamyl-tRNA(Glu) + NADPH + H+ <=> (S)-4-Amino-5-oxopentanoate + tRNA(Glu) + NADP+ (R04109, EC 1.2.1.70). Catalysed by glutamyl-tRNA reductase: hemA (WCX72_04505).
5-Aminolevulinate <=> Porphobilinogen. 2 5-Aminolevulinate <=> Porphobilinogen + 2 H2O (R00036, EC 4.2.1.24). Catalysed by porphobilinogen synthase: hemB (WCX72_02960).
Porphobilinogen <=> Hydroxymethylbilane. 4 Porphobilinogen + H2O <=> Hydroxymethylbilane + 4 Ammonia (R00084, EC 2.5.1.61). Catalysed by hydroxymethylbilane synthase: hemC (WCX72_04525).
Uroporphyrinogen III <=> Precorrin 2. 2 S-Adenosyl-L-methionine + Uroporphyrinogen III <=> 2 S-Adenosyl-L-homocysteine + Precorrin 2 (R03194, EC 2.1.1.107). Catalysed by uroporphyrin-III C-methyltransferase / precorrin-2 dehydrogenase / sirohydrochlorin ferrochelatase: cobA (WCX72_03450), cobA (WCX72_12835).
Precorrin 2 <=> Sirohydrochlorin. Precorrin 2 + NAD+ <=> Sirohydrochlorin + NADH + H+ (R03947, EC 1.3.1.76). Catalysed by uroporphyrin-III C-methyltransferase / precorrin-2 dehydrogenase / sirohydrochlorin ferrochelatase: cobA.
3-Phospho-D-glycerate <=> 3-Phosphonooxypyruvate. 3-Phospho-D-glycerate + NAD+ <=> 3-Phosphonooxypyruvate + NADH + H+ (R01513, EC 1.1.1.95). Catalysed by D-3-phosphoglycerate dehydrogenase / 2-oxoglutarate reductase: serA (WCX72_04575).
L-Serine <=> O-Acetyl-L-serine. L-Serine + Acetyl-CoA <=> O-Acetyl-L-serine + CoA (R00586, EC 2.3.1.30). Catalysed by serine O-acetyltransferase: cysE (WCX72_04950).
Hydrogen sulfide + O-Acetyl-L-serine <=> Acetate + L-Cysteine. O-Acetyl-L-serine + Hydrogen sulfide <=> L-Cysteine + Acetate (R00897, EC 2.5.1.47). Catalysed by cysteine synthase: cysK (WCX72_02310), cysK (WCX72_12870).
L-Serine <=> 5,10-Methylenetetrahydromethanopterin. L-Serine + 5,6,7,8-Tetrahydromethanopterin <=> 5,10-Methylenetetrahydromethanopterin + Glycine + H2O (R09099, EC 2.1.2.1). Catalysed by glycine hydroxymethyltransferase: WCX72_06780.
2-Phospho-D-glycerate <=> 3-Phospho-D-glycerate (R01518, EC 5.4.2.12). Catalysed by 2,3-bisphosphoglycerate-independent phosphoglycerate mutase: gpmI (WCX72_02160).
L-Aspartate 4-semialdehyde <=> (2S,4S)-4-Hydroxy-2,3,4,5-tetrahydrodipicolinate. L-Aspartate 4-semialdehyde + Pyruvate <=> (2S,4S)-4-Hydroxy-2,3,4,5-tetrahydrodipicolinate + H2O (R10147, EC 4.3.3.7). Catalysed by 4-hydroxy-tetrahydrodipicolinate synthase: dapA (WCX72_04120).
Ammonia <=> L-Glutamine. ATP + L-Glutamate + Ammonia <=> ADP + Orthophosphate + L-Glutamine (R00253, EC 6.3.1.2). Catalysed by glutamine synthetase: glnA (WCX72_02095).
3'-Phosphoadenylyl sulfate <=> Adenylyl sulfate. 3'-Phosphoadenylyl sulfate + H2O <=> Adenylyl sulfate + Orthophosphate (R00508, EC 3.1.3.7). Catalysed by 3'(2'), 5'-bisphosphate nucleotidase: cysQ (WCX72_11645); bifunctional oligoribonuclease and PAP phosphatase NrnA: WCX72_09530.
Nitrogen <=> Ammonia. 16 ATP + Nitrogen + 8 Reduced ferredoxin + 8 H+ + 16 H2O <=> 16 Orthophosphate + 16 ADP + 8 Oxidized ferredoxin + 2 Ammonia + Hydrogen (R05185, EC 1.18.6.1). Catalysed by nitrogenase molybdenum-iron protein alpha chain: nifD; nitrogenase iron protein NifH: nifH.
D-Glucose 1-phosphate <=> UDP-glucose. UTP + D-Glucose 1-phosphate <=> Diphosphate + UDP-glucose (R00289, EC 2.7.7.9). Catalysed by UTP--glucose-1-phosphate uridylyltransferase: galU (WCX72_07770).
O-Phospho-L-serine <=> L-Serine. O-Phospho-L-serine + H2O <=> L-Serine + Orthophosphate (R00582, EC 3.1.3.3). Catalysed by phosphoserine phosphatase: serB (WCX72_03090).
D-Fructose 1-phosphate <=> Glycerone phosphate. D-Fructose 1-phosphate <=> Glycerone phosphate + D-Glyceraldehyde (R02568, EC 4.1.2.13). Catalysed by fructose-bisphosphate aldolase, class II: fbaA.
beta-D-Glucose <=> beta-D-Glucose 6-phosphate. ATP + beta-D-Glucose <=> ADP + beta-D-Glucose 6-phosphate (R01600, EC 2.7.1.2). Catalysed by glucokinase: glk (WCX72_03550).
alpha-D-Glucose <=> alpha-D-Glucose 6-phosphate. ATP + alpha-D-Glucose <=> ADP + alpha-D-Glucose 6-phosphate (R01786, EC 2.7.1.2). Catalysed by glucokinase: glk.
D-Glucose 1-phosphate <=> alpha-D-Glucose 6-phosphate (R00959, EC 5.4.2.2). Catalysed by phosphoglucomutase: pgm (WCX72_00165).
L-Homoserine <=> O-Phospho-L-homoserine. ATP + L-Homoserine <=> ADP + O-Phospho-L-homoserine (R01771, EC 2.7.1.39). Catalysed by homoserine kinase: thrB (WCX72_09510).
O-Phospho-L-homoserine <=> L-Threonine. O-Phospho-L-homoserine + H2O <=> L-Threonine + Orthophosphate (R01466, EC 4.2.3.1). Catalysed by threonine synthase: thrC (WCX72_07065).
N-Succinyl-LL-2,6-diaminoheptanedioate <=> LL-2,6-Diaminoheptanedioate. N-Succinyl-LL-2,6-diaminoheptanedioate + H2O <=> Succinate + LL-2,6-Diaminoheptanedioate (R02734, EC 3.5.1.18). Catalysed by succinyl-diaminopimelate desuccinylase: dapE (WCX72_03775).
LL-2,6-Diaminoheptanedioate <=> meso-2,6-Diaminoheptanedioate (R02735, EC 5.1.1.7). Catalysed by diaminopimelate epimerase: dapF (WCX72_01145).
meso-2,6-Diaminoheptanedioate <=> L-Lysine. meso-2,6-Diaminoheptanedioate <=> L-Lysine + CO2 (R00451, EC 4.1.1.20). Catalysed by diaminopimelate decarboxylase: lysA (WCX72_11035).
D-Allose 6-phosphate <=> D-Allulose 6-phosphate (R09030, EC 5.3.1.6). Catalysed by ribose 5-phosphate isomerase B: rpiB.
2,3,4,5-Tetrahydrodipicolinate <=> (2S,4S)-4-Hydroxy-2,3,4,5-tetrahydrodipicolinate. 2,3,4,5-Tetrahydrodipicolinate + NAD+ + H2O <=> (2S,4S)-4-Hydroxy-2,3,4,5-tetrahydrodipicolinate + NADH + H+ (R04198, EC 1.17.1.8). Catalysed by 4-hydroxy-tetrahydrodipicolinate reductase: dapB (WCX72_11810).
2,3,4,5-Tetrahydrodipicolinate <=> (2S,4S)-4-Hydroxy-2,3,4,5-tetrahydrodipicolinate. 2,3,4,5-Tetrahydrodipicolinate + NADP+ + H2O <=> (2S,4S)-4-Hydroxy-2,3,4,5-tetrahydrodipicolinate + NADPH + H+ (R04199, EC 1.17.1.8). Catalysed by 4-hydroxy-tetrahydrodipicolinate reductase: dapB.
Urea-1-carboxylate <=> CO2. Urea-1-carboxylate + H2O <=> 2 CO2 + 2 Ammonia (R00005, EC 3.5.1.54). Catalysed by allophanate hydrolase: atzF (WCX72_05910).

[Modules complete in this genome]
Pentose phosphate pathway, non-oxidative phase, fructose-6P => ribose-5P (M00007)
Entner-Doudoroff pathway, glucose-6P => glyceraldehyde-3P + pyruvate (M00008)
Reductive citrate cycle (Arnon-Buchanan cycle) (M00173)
Assimilatory sulfate reduction, sulfate => H2S (M00176)
Phosphate acetyltransferase-acetate kinase pathway, acetyl-CoA => acetate (M00579)
